De Novo Triacylglycerol Biosynthesis TG(21:0/12:0/i-17:0) (SMP0109447, PW110490)

Organism: Bos taurus
Category: Metabolite Pathway / Metabolic
Propagated by homology from SMP0035324

Steps
1. NADH + Dihydroxyacetone phosphate + Hydrogen Ion => NAD + Glycerol 3-phosphate; catalyst: Glycerol-3-phosphate dehydrogenase [NAD(+)], cytoplasmic (GPD1)
2. Heneicosanoyl-CoA + Glycerol 3-phosphate => Coenzyme A + LPA(21:0/0:0); catalyst: Dihydroxyacetone phosphate acyltransferase (GNPAT)
3. Transport: LPA(21:0/0:0) [Mitochondrial Outer Membrane] => LPA(21:0/0:0) [Endoplasmic Reticulum Membrane]
4. LPA(21:0/0:0) + Lauroyl-CoA => Coenzyme A + PA(21:0/12:0); catalyst: 1-acyl-sn-glycerol-3-phosphate acyltransferase alpha (AGPAT1)
5. Water + PA(21:0/12:0) => DG(21:0/12:0/0:0) + Phosphate; catalyst: Lipin 1 (LPIN1)
6. DG(21:0/12:0/0:0) + Isoheptadecanoyl-CoA => Coenzyme A + TG(21:0/12:0/i-17:0); catalyst: Diacylglycerol O-acyltransferase 1 (DGAT1)

Linked pathways
Glycolysis via Dihydroxyacetone phosphate

Proteins
Glycerol-3-phosphate dehydrogenase [NAD(+)], cytoplasmic (GPD1, Q5EA88); Dihydroxyacetone phosphate acyltransferase (GNPAT, A4IF87); Lipin 1 (LPIN1, E1BPE8); Diacylglycerol O-acyltransferase 1 (DGAT1, Q8MK44); 1-acyl-sn-glycerol-3-phosphate acyltransferase alpha (AGPAT1, Q95JH2)

Metabolites
Coenzyme A; DG(21:0/12:0/0:0); Dihydroxyacetone phosphate; Glycerol 3-phosphate; Heneicosanoyl-CoA; Hydrogen Ion; Isoheptadecanoyl-CoA; LPA(21:0/0:0); Lauroyl-CoA; NAD; NADH; PA(21:0/12:0); Phosphate; TG(21:0/12:0/i-17:0); Water

Summary
A triglyceride (TG, triacylglycerol, TAG, or triacylglyceride) is an ester derived from glycerol and three fatty acids. Triglycerides are the main constituents of body fat in humans and other animals, as well as vegetable fat. They are also present in the blood to enable the bidirectional transference of adipose fat and blood glucose from the liver, and are a major component of human skin oils (Wikipedia). De novo biosynthesis of triglycerides is also known as the phosphatidic acid pathway, and it is mainly associated with the liver and adipose tissue. All membrane-localized enzymes are coloured dark green in the image. First, dihydroxyacetone phosphate (or glycerone phosphate) from glycolysis is used by the cytosolic enzyme glycerol-3-phosphate dehydrogenase [NAD(+)] to synthesize sn-glycerol 3-phosphate. Second, the mitochondrial outer membrane enzyme glycerol-3-phosphate acyltransferase esterifies an acyl-group to the sn-1 position of sn-glycerol 3-phosphate to form 1-acyl-sn-glycerol 3-phosphate (lysophosphatidic acid or LPA). The next three steps are localized to the endoplasmic reticulum membrane. The enzyme 1-acyl-sn-glycerol-3-phosphate acyltransferase converts LPA into phosphatidic acid (1,2-diacyl-sn-glycerol 3-phosphate) by esterifying an acyl-group to the sn-2 position of the glycerol backbone. Next, magnesium-dependent phosphatidate phosphatase catalyzes the conversion of phosphatidic acid into diacylglycerol. Last, the enzyme diacylglycerol O-acyltransferase synthesizes triacylglycerol from diacylglycerol and a fatty acyl-CoA.

References
PMID 8944226, PMID 16305752, PMID 11860120, PMID 19393038, PMID 11827942, PMID 12077321